One subsystem of 790_or_mb1_mdr_rdr_dp_mb2_lib_bz_fix (JorgeAEP/JorgeEspejel_MasterThesis), a genome-scale metabolic model of an organism or community that the file does not name: 29 reactions and 78 genes.
The model file names no subsystems; reactions are grouped by the subsystem or pathway that their identifiers have in BiGG, VMH, KEGG or MetaCyc, so a group may be only a fragment of its pathway.

reaction | equation | compartment | EC | gene rule | PMID
ATP synthase (four protons for one ATP) (periplasm) | ADP [cytosol] + 4 H+ [periplasm] + Phosphate [cytosol] ⇌ ATP [cytosol] + H2O [cytosol] + 3 H+ [cytosol] | several | 3.6.3.14 | COMOFD_05600 and COMOFD_05601 and COMOFD_05602 and COMOFD_05603 and COMOFD_05604 and COMOFD_05605 and COMOFD_05606 and COMOFD_05607 and COMOFD_05608 | -
Cytochrome oxidase bd (ubiquinol-8: 2 protons) (periplasm) | 2 H+ [cytosol] + 0.5 O2 [cytosol] + Ubiquinol-8 [cytosol] → H2O [cytosol] + 2 H+ [periplasm] + Ubiquinone-8 [cytosol] | several | - | COMOFD_04751 and COMOFD_04752 | -
Cytochrome oxidase bo3 (ubiquinol-8: 4 protons) (periplasm) | 4 H+ [cytosol] + 0.5 O2 [cytosol] + Ubiquinol-8 [cytosol] → H2O [cytosol] + 4 H+ [periplasm] + Ubiquinone-8 [cytosol] | several | - | COMOFD_00253 or (COMOFD_00251 and COMOFD_00252 and COMOFD_00253 and COMOFD_00254) | -
Glycerol-3-phosphate dehydrogenase (ubiquinone-8) | Glycerol 3-phosphate + Ubiquinone-8 → Dihydroxyacetone phosphate + Ubiquinol-8 | cytosol | - | COMOFD_00032 or COMOFD_04445 or COMOFD_06179 | -
Glucose dehydrogenase (ubiquinone-8 as acceptor) (periplasm) | D-Glucose [periplasm] + H2O [periplasm] + Ubiquinone-8 [cytosol] → D-Gluconate [periplasm] + H+ [periplasm] + Ubiquinol-8 [cytosol] | several | - | COMOFD_00393 or COMOFD_02603 | -
D-lactate dehydrogenase | D-Lactate + Ubiquinone-8 → Pyruvate + Ubiquinol-8 | cytosol | - | COMOFD_00048 or (COMOFD_03038 and COMOFD_03039 and COMOFD_03040) | -
L-Lactate dehydrogenase (ubiquinone) | L-Lactate + Ubiquinone-8 → Pyruvate + Ubiquinol-8 | cytosol | 1.1.2.3 | COMOFD_00049 and COMOFD_00050 and COMOFD_00051 | -
NADH dehydrogenase (ubiquinone-8 & 3 protons) (periplasm) | 4 H+ [cytosol] + NADH [cytosol] + Ubiquinone-8 [cytosol] → 3 H+ [periplasm] + NAD+ [cytosol] + Ubiquinol-8 [cytosol] | several | 1.6.5.3 | COMOFD_03379 and COMOFD_03380 and COMOFD_03381 and COMOFD_03382 and COMOFD_03383 and COMOFD_03384 and COMOFD_03385 and COMOFD_03386 and COMOFD_03387 and COMOFD_03388 and COMOFD_03389 and COMOFD_03390 and COMOFD_03391 | -
NADH dehydrogenase (ubiquinone-8 ) | H+ + NADH + Ubiquinone-8 → NAD+ + Ubiquinol-8 | cytosol | - | COMOFD_01919 or COMOFD_02276 or COMOFD_02912 or COMOFD_04686 | -
NADH dehydrogenase (demethylmenaquinone-8 & 0 protons) | 2-Demethylmenaquinone 8 + H+ + NADH → 2-Demethylmenaquinol 8 + NAD+ | cytosol | - | COMOFD_01919 | -
NADPH Quinone Reductase (Ubiquinone-8) | H+ + NADPH + Ubiquinone-8 → NADP+ + Ubiquinol-8 | cytosol | - | COMOFD_00022 or COMOFD_02276 or COMOFD_02400 or COMOFD_05637 | -
NADPH Quinone Reductase (2-Demethylmenaquinone-8) | 2-Demethylmenaquinone 8 + H+ + NADPH → 2-Demethylmenaquinol 8 + NADP+ | cytosol | - | COMOFD_00022 | -
NAD transhydrogenase | NAD+ + NADPH → NADH + NADP+ | cytosol | 1.6.1.1, 1.6.1.2, 1.6.1.3 | COMOFD_01331 or (COMOFD_05722 and COMOFD_05724) | -
Polyphosphate kinase | ATP + Phosphate → ADP + Diphosphate | cytosol | - | COMOFD_04014 or COMOFD_05316 | -
Polyphosphate kinase | ATP + Diphosphate → ADP + Inorganic triphosphate | cytosol | - | COMOFD_04014 or COMOFD_05316 | -
Succinate dehyrdogenase | FADH2 + Ubiquinone-8 → FAD + Ubiquinol-8 | cytosol | - | COMOFD_04034 and COMOFD_04035 and COMOFD_04036 | -
Succinate dehydrogenase (irreversible) | Ubiquinone-8 + Succinate → Fumarate + Ubiquinol-8 | cytosol | - | COMOFD_02104 or (COMOFD_01004 and COMOFD_01005 and COMOFD_01006 and COMOFD_01007) | -
NAD(P) transhydrogenase (periplasm) | 2 H+ [periplasm] + NADH [cytosol] + NADP+ [cytosol] → 2 H+ [cytosol] + NAD+ [cytosol] + NADPH [cytosol] | several | 1.6.1.1 | COMOFD_01331 or (COMOFD_05722 and COMOFD_05724) | -
Thioredoxin reductase (NADPH) | H+ + NADPH + Oxidized thioredoxin → NADP+ + Reduced thioredoxin | cytosol | 1.6.4.5, 1.8.1.9 | COMOFD_03361 or COMOFD_03766 or COMOFD_04146 or COMOFD_04878 or (COMOFD_00202 and COMOFD_05309) or (COMOFD_00202 and COMOFD_06137) or (COMOFD_03361 and COMOFD_03766) or (COMOFD_03361 and COMOFD_04146) | -
Ubiquinol   cytochrome c reductase | Ubiquinol-8 [cytosol] + 2 Ferricytochrome c C42H52FeN8O6S2 [cytosol] → Ubiquinone-8 [cytosol] + 2 H+ [periplasm] + 2 Ferrocytochrome c C42H53FeN8O6S2 [cytosol] | several | - | COMOFD_04548 and COMOFD_04549 and COMOFD_04550 | -
CYO1b | 2 Ferrocytochrome c C42H53FeN8O6S2 + 0.5 O2 + 2 H+ → 2 Ferricytochrome c C42H52FeN8O6S2 + H2O | cytosol | - | COMOFD_02308 and COMOFD_02309 | -
Glycerol-3-phosphate dehydrogenase (menaquinone-8) | Glycerol 3-phosphate + Menaquinone 8 → Dihydroxyacetone phosphate + Menaquinol 8 | cytosol | - | COMOFD_06179 | -
Nitrate reductase (Menaquinol-8) | 2 H+ [cytosol] + Menaquinol 8 [cytosol] + Nitrate [cytosol] → H2O [cytosol] + 2 H+ [extracellular space] + Menaquinone 8 [cytosol] + Nitrite [cytosol] | several | - | COMOFD_01224 | -
L-Lactate dehydrogenase (menaquinone) | L-Lactate + Menaquinone 8 → Menaquinol 8 + Pyruvate | cytosol | 1.1.2.3 | COMOFD_00049 and COMOFD_00050 and COMOFD_00051 | -
Nitrate reductase (Menaquinol-8) (periplasm) | 2 H+ [cytosol] + Menaquinol 8 [cytosol] + Nitrate [cytosol] → H2O [cytosol] + 2 H+ [periplasm] + Menaquinone 8 [cytosol] + Nitrite [cytosol] | several | - | COMOFD_03202 | -
NADH dehydrogenase (menaquinone-8 & 0 protons) | H+ + Menaquinone 8 + NADH → Menaquinol 8 + NAD+ | cytosol | - | COMOFD_01919 or COMOFD_04148 | -
Quinol monooxygenase (menaquinol 8) | Menaquinol 8 + 2 O2 → 2 H+ + Menaquinone 8 + 2 Superoxide anion | cytosol | - | - | -
NADPH Quinone Reductase (Menaquinone-8) | H+ + Menaquinone 8 + NADPH → Menaquinol 8 + NADP+ | cytosol | - | COMOFD_00022 or COMOFD_04148 | -
Nitrite Reductase (NADH) | 5 H+ + 3 NADH + Nitrite → 2 H2O + 3 NAD+ + Ammonium | cytosol | 1.7.1.15, 1.7.1.4 | (COMOFD_01225 and COMOFD_01226) or (COMOFD_01225 and COMOFD_02554) | -

Genes: COMOFD_05600, COMOFD_05601, COMOFD_05602, COMOFD_05603, COMOFD_05604, COMOFD_05605, COMOFD_05606, COMOFD_05607, COMOFD_05608, COMOFD_04548, COMOFD_04549, COMOFD_04550, COMOFD_02308, COMOFD_02309, COMOFD_04751, COMOFD_04752, COMOFD_00253, COMOFD_00251, COMOFD_00252, COMOFD_00254, COMOFD_00032, COMOFD_04445, COMOFD_06179, COMOFD_00393, COMOFD_02603, COMOFD_00048, COMOFD_03038, COMOFD_03039, COMOFD_03040, COMOFD_00049, COMOFD_00050, COMOFD_00051, COMOFD_01919, COMOFD_04148, COMOFD_03379, COMOFD_03380, COMOFD_03381, COMOFD_03382, COMOFD_03383, COMOFD_03384, COMOFD_03385, COMOFD_03386, COMOFD_03387, COMOFD_03388, COMOFD_03389, COMOFD_03390, COMOFD_03391, COMOFD_02276, COMOFD_02912, COMOFD_04686, COMOFD_00022, COMOFD_02400, COMOFD_05637, COMOFD_01331, COMOFD_05722, COMOFD_05724, COMOFD_01224, COMOFD_03202, COMOFD_01225, COMOFD_01226, COMOFD_02554, COMOFD_04014, COMOFD_05316, COMOFD_04034, COMOFD_04035, COMOFD_04036, COMOFD_02104, COMOFD_01004, COMOFD_01005, COMOFD_01006, COMOFD_01007, COMOFD_03361, COMOFD_03766, COMOFD_04146, COMOFD_04878, COMOFD_00202, COMOFD_05309, COMOFD_06137

Subsystem: Oxidative Phosphorylation